Folate Metabolism in an organism or community that the file does not name
Subsystem of agita_genomic (mishakula-group/Dechloromonas_agitata_GSM), a genome-scale metabolic model of an organism or community that the file does not name. It holds 8 reactions and 9 genes.
The model file names no subsystems; reactions are grouped by the subsystem or pathway that their identifiers have in BiGG, VMH, KEGG or MetaCyc, so a group may be only a fragment of its pathway.

1. glycolaldehyde:NAD+ oxidoreductase (agitata_GCALDD_agitata_c), EC 1.2.1.21
   Glycolaldehyde0 [agitata_c] + H2O0 [agitata_c] + NAD0 [agitata_c] + 0.01 agitata_GCALDD_agitata_c upper bound [fraction_reaction] <-> Glycolate0 [agitata_c] + 2 H+0 [agitata_c] + NADH0 [agitata_c] + 0.01 agitata_GCALDD_agitata_c lower bound [fraction_reaction]
   Genes: agitata_NZ_KI912532_1_1338042_1336603 or agitata_NZ_KI912532_1_1972421_1970919

2. 5,10-Methenyltetrahydrofolate 5-hydrolase (decyclizing) (agitata_MTHFC_agitata_c), EC 3.5.4.9
   H2O0 [agitata_c] + 5-10-Methenyltetrahydrofolate0 [agitata_c] + 0.01 agitata_MTHFC_agitata_c upper bound [fraction_reaction] <-> 10-Formyltetrahydrofolate0 [agitata_c] + H+0 [agitata_c] + 0.01 agitata_MTHFC_agitata_c lower bound [fraction_reaction]
   Genes: agitata_NZ_KI912532_1_446050_445202

3. 10-Formyltetrahydrofolate amidohydrolase (agitata_FTHFD_agitata_c), EC 3.5.1.10
   10-Formyltetrahydrofolate0 [agitata_c] + H2O0 [agitata_c] + 0.01 agitata_FTHFD_agitata_c upper bound [fraction_reaction] -> Formate0 [agitata_c] + H+0 [agitata_c] + Tetrahydrofolate0 [agitata_c]
   Genes: agitata_NZ_KI912532_1_820692_821513

4. Formate:tetrahydrofolate ligase (ADP-forming) (agitata_FTHFLi_agitata_c), EC 6.3.4.3
   ATP0 [agitata_c] + Formate0 [agitata_c] + Tetrahydrofolate0 [agitata_c] + 0.01 agitata_FTHFLi_agitata_c upper bound [fraction_reaction] -> 10-Formyltetrahydrofolate0 [agitata_c] + ADP0 [agitata_c] + Phosphate0 [agitata_c]

5. S-Aminomethyldihydrolipoylprotein:(6S)-tetrahydrofolate aminomethyltransferase (ammonia-forming) (agitata_FOMETRi_agitata_c), EC 2.1.2.10
   H2O0 [agitata_c] + 5-10-Methenyltetrahydrofolate0 [agitata_c] + 0.01 agitata_FOMETRi_agitata_c upper bound [fraction_reaction] <-> 5-Formyltetrahydrofolate0 [agitata_c] + H+0 [agitata_c] + 0.01 agitata_FOMETRi_agitata_c lower bound [fraction_reaction]
   Genes: agitata_NZ_KI912532_1_2405284_2404199

6. glycine synthase (agitata_GLYCL_agitata_c), EC 1.4.4.2
   Glycine0 [agitata_c] + NAD0 [agitata_c] + Tetrahydrofolate0 [agitata_c] + 0.01 agitata_GLYCL_agitata_c upper bound [fraction_reaction] -> CO20 [agitata_c] + 5-10-Methylenetetrahydrofolate0 [agitata_c] + NADH0 [agitata_c] + NH30 [agitata_c]
   Genes: agitata_NZ_KI912532_1_2403651_2400784 or agitata_NZ_KI912532_1_2245045_2246496 or agitata_NZ_KI912532_1_2405284_2404199 or agitata_NZ_KI912532_1_454622_456052

7. 5,10-methylenetetrahydrofolate:NADP+ oxidoreductase (agitata_MTHFD_agitata_c), EC 1.5.1.5
   5-10-Methylenetetrahydrofolate0 [agitata_c] + NADP0 [agitata_c] + 0.01 agitata_MTHFD_agitata_c upper bound [fraction_reaction] <-> 5-10-Methenyltetrahydrofolate0 [agitata_c] + NADPH0 [agitata_c] + 0.01 agitata_MTHFD_agitata_c lower bound [fraction_reaction]
   Genes: agitata_NZ_KI912532_1_446050_445202

8. dihydrofolate:NADP+ oxidoreductase (agitata_DHFOR2_agitata_c), EC 1.5.1.3, 1.5.1.4
   Dihydrofolate0 + NADP0 -> Folate0 + H+0 + NADPH0  (agitata_c)
   Genes: agitata_NZ_KI912532_1_1502968_1502504 Closed in the default model.